Transport, Outer Membrane in Bacillus andreraoultii
Subsystem of EMBL GEMs Bacillus andreraoultii, a genome-scale metabolic model of Bacillus andreraoultii. It holds 12 reactions and 2 genes.
The model file names no subsystems; reactions are grouped by the subsystem or pathway that their identifiers have in BiGG, VMH, KEGG or MetaCyc, so a group may be only a fragment of its pathway.

1. 3-methylbutanoic acid transport via diffusion (extracellular to periplasm) (3MBtex)
   3-Methylbutanoic acid [extracellular space] <-> 3-Methylbutanoic acid [periplasm]
   Genes: WP_033828737.1

2. Arsenate transporter (extracellular to periplasm) (ASO4tex)
   Arsenate [extracellular space] <-> Arsenate [periplasm]
   Genes: WP_033828737.1

3. Fatty acid (dodecanoate) transport via facilitated irreversible diffusion (extracellular to periplasm) (DDCAtexi)
   Dodecanoate (n-C12:0) [extracellular space] -> Dodecanoate (n-C12:0) [periplasm]

4. Guanine transport via diffusion (extracellular to periplasm) (GUAtex)
   Guanine [extracellular space] <-> Guanine [periplasm]
   Genes: WP_033828737.1

5. Hexadecanoate transport via facilitated irreversible diffusion (extracellular to periplasm) (HDCAtexi)
   Hexadecanoate (n-C16:0) [extracellular space] -> Hexadecanoate (n-C16:0) [periplasm]

6. Hexadecenoate transport via facilitated irreversible diffusion (extracellular to periplasm) (HDCEAtexi)
   Hexadecenoate (n-C16:1) [extracellular space] -> Hexadecenoate (n-C16:1) [periplasm]

7. 4-hydroxyphenylacetate transport via diffusion (extracellular to periplasm) (HPAtex)
   4-Hydroxyphenylacetate [extracellular space] <-> 4-Hydroxyphenylacetate [periplasm]
   Genes: WP_033826573.1

8. Octadecenoate (n-C18:1) transport via facilitated irreversible diffusion (extracellular to periplasm) (OCDCEAtexi)
   Octadecenoate (n-C18:1) [extracellular space] -> Octadecenoate (n-C18:1) [periplasm]

9. Protoheme transport irreversible out via diffusion (periplasm to extracellular) (PHEMEtiex)
   Protoheme [periplasm] -> Protoheme [extracellular space]

10. Toluene  outer membrane porin transport (TOLtex)
   Toluene [extracellular space] <-> Toluene [periplasm]
   Genes: WP_033828737.1

11. Tetradecanoate transport via facilitated irreversible diffusion (extracellular to periplasm) (TTDCAtexi)
   Tetradecanoate (n-C14:0) [extracellular space] -> Tetradecanoate (n-C14:0) [periplasm]

12. Tetradecenoate transport via facilitated irreversible diffusion (extracellular to periplasm) (TTDCEAtexi)
   Tetradecenoate (n-C14:1) [extracellular space] -> Tetradecenoate (n-C14:1) [periplasm]

Genes: WP_033828737.1, WP_033826573.1